One subsystem of GCF_019125695.1 (pascalaldo/bigg_models_data), a genome-scale metabolic model of an organism or community that the file does not name: 10 reactions and 13 genes.
The model file names no subsystems; reactions are grouped by the subsystem or pathway that their identifiers have in BiGG, VMH, KEGG or MetaCyc, so a group may be only a fragment of its pathway.

1. Phosphoribosylpyrophosphate synthetase, EC 2.7.6.1
   ATP + Alpha-D-Ribose 5-phosphate <-> AMP + H+ + 5-Phospho-alpha-D-ribose 1-diphosphate  (cytosol)
   Genes: CLOINNGCF_019125695_11980

2. ATP phosphoribosyltransferase, EC 2.4.2.17
   ATP + 5-Phospho-alpha-D-ribose 1-diphosphate -> Diphosphate + 1-(5-Phosphoribosyl)-ATP  (cytosol)
   Genes: CLOINNGCF_019125695_06620

3. Phosphoribosyl-ATP pyrophosphatase, EC 3.6.1.31
   H2O + 1-(5-Phosphoribosyl)-ATP -> H+ + Diphosphate + 1-(5-Phosphoribosyl)-AMP  (cytosol)
   Genes: CLOINNGCF_019125695_06660

4. Phosphoribosyl-AMP cyclohydrolase, EC 3.5.4.19
   H2O + 1-(5-Phosphoribosyl)-AMP -> 1-(5-Phosphoribosyl)-5-[(5-phosphoribosylamino)methylideneamino]imidazole-4-carboxamide  (cytosol)
   Genes: CLOINNGCF_019125695_06655 or CLOINNGCF_019125695_06660

5. 1-(5-phosphoribosyl)-5-[(5-phosphoribosylamino)methylideneamino)imidazole-4-carboxamide isomerase, EC 5.3.1.16
   1-(5-Phosphoribosyl)-5-[(5-phosphoribosylamino)methylideneamino]imidazole-4-carboxamide <-> 5-[(5-phospho-1-deoxyribulos-1-ylamino)methylideneamino]-1-(5-phosphoribosyl)imidazole-4-carboxamide  (cytosol)
   Genes: CLOINNGCF_019125695_06645

6. Imidazole-glycerol-3-phosphate synthase, EC 2.4.2.-, 4.1.3.-
   L-Glutamine + 5-[(5-phospho-1-deoxyribulos-1-ylamino)methylideneamino]-1-(5-phosphoribosyl)imidazole-4-carboxamide -> 5-Amino-1-(5-Phospho-D-ribosyl)imidazole-4-carboxamide + D-erythro-1-(Imidazol-4-yl)glycerol 3-phosphate + L-Glutamate + H+  (cytosol)
   Genes: CLOINNGCF_019125695_06650 or (CLOINNGCF_019125695_06640 and CLOINNGCF_019125695_06650)

7. Imidazoleglycerol-phosphate dehydratase, EC 4.2.1.19
   D-erythro-1-(Imidazol-4-yl)glycerol 3-phosphate -> H2O + 3-(Imidazol-4-yl)-2-oxopropyl phosphate  (cytosol)
   Genes: CLOINNGCF_019125695_06635

8. Histidinol-phosphate transaminase, EC 2.6.1.9
   L-Glutamate + 3-(Imidazol-4-yl)-2-oxopropyl phosphate -> 2-Oxoglutarate + L-Histidinol phosphate  (cytosol)
   Genes: CLOINNGCF_019125695_06630

9. Histidinol-phosphatase, EC 3.1.3.15
   H2O + L-Histidinol phosphate -> L-Histidinol + Phosphate  (cytosol)
   Genes: CLOINNGCF_019125695_06635 or CLOINNGCF_019125695_08005 or CLOINNGCF_019125695_11230 or CLOINNGCF_019125695_15415

10. Histidinol dehydrogenase, EC 1.1.1.23
   H2O + L-Histidinol + 2 NAD+ -> 3 H+ + L-Histidine + 2 NADH  (cytosol)
   Genes: CLOINNGCF_019125695_06625

Genes: CLOINNGCF_019125695_06620, CLOINNGCF_019125695_06625, CLOINNGCF_019125695_06635, CLOINNGCF_019125695_08005, CLOINNGCF_019125695_11230, CLOINNGCF_019125695_15415, CLOINNGCF_019125695_06630, CLOINNGCF_019125695_06650, CLOINNGCF_019125695_06640, CLOINNGCF_019125695_06655, CLOINNGCF_019125695_06660, CLOINNGCF_019125695_06645, CLOINNGCF_019125695_11980

Subsystem: Histidine metabolism